AGORA2 Moraxella catarrhalis O35E: Purine catabolism
Organism: Moraxella catarrhalis O35E
8 reactions and 11 genes.
Reactions are grouped by the subsystem they have in other AGORA2 strains.

- 5-amino-1-(5-phospho-D-ribosyl)imidazole-4-carboxylate + H+ -> 5-amino-1-(5-phospho-D-ribosyl)imidazole + CO2 in the cytoplasm. 5aizc decarboxylase (EC 4.1.1.21), encoded by (EA1_RS01940 and EA1_RS01935) or EA1_RS01935 or EA1_RS01940.
- 5-Hydroxyisourate + H2O <-> 5-Hydroxy-2-oxo-4-ureido-2,5-dihydro-1H-imidazole-5-carboxylate + H+ in the cytoplasm. 5-Hydroxyisourate amidohydrolase, encoded by EA1_RS05905 or WP_003662005.1.
- Adenosine + H2O -> Adenine + D-ribose in the cytoplasm. adenosine hydrolase (EC 3.2.2.8), encoded by EA1_RS03130 or WP_003673018.1.
- allantoate + H2O <-> (-)-Ureidoglycolate + Urea in the cytoplasm. Allantoate amidinohydrolase (EC 3.5.3.4), encoded by WP_003663335.1.
- H2O + IMP -> Inosine + phosphate in the cytoplasm. 5-Nucleotidase (IMP) (EC 3.1.3.5, 3.1.3.99), encoded by DQN50_RS01505 or EA1_RS01490.
- Inosine + phosphate <-> Hypoxanthine + alpha-D-Ribose 1-phosphate in the cytoplasm. Purine-Nucleoside Phosphorylase (Inosine) (EC 2.4.2.1, 2.4.2.15), encoded by WP_003656750.1.
- Guanosine + phosphate <-> Guanine + alpha-D-Ribose 1-phosphate in the cytoplasm. Purine-Nucleoside Phosphorylase (Guanosine) (EC 2.4.2.1, 2.4.2.15), encoded by WP_003656750.1.
- Diphosphate + Xanthosine 5-phosphate <-> 5-Phospho-alpha-D-ribose 1-diphosphate + Xanthine in the cytoplasm. Xanthine phosphoribosyltransferase, reversible (EC 2.4.2.22, 2.4.2.8), encoded by EA1_RS02170.